Nitrate Reduction VIII (SMP0350536)

Organism: Bacteroides coprocola
Category: Metabolite Pathway / Metabolic
Propagated by homology from SMP0002104

Summary
NADH dehydrogenase and nitrate reductase can form the anaerobic respiratory chain that can be used for transferring electrons from NADH to nitrate with proton-motive force across cytoplasmic membrane. In E. coli K-12, NDH-I and NDH-II is the two energy conserving NADH dehydrogenases that do not contribute to proton gradient; but both of the enzymes are involved in anaerobic nitrate respiration. NDH-I might be acted as proton pump for translocating 4H+ per NADH oxidised (2e-). In E. coli K-12, there are also two energy conserving (H+/e- = 1) nitrate reductases (nitrate reductase A (NRA) and nitrate reductase Z (NRZ)). Nitrate reductase A can express under the condition of high levels of nitrate in environment; while the expression of nitrate reductase Z doesn't depend on nitrate levels or anaerobiosis. Nitrate and hydrogen atom will be catalyzed to form nitrite and water during nitrate reduction.